One subsystem of 28131.7 (emmamglass/PATHGENN), a genome-scale metabolic model of Prevotella intermedia: 3 reactions and 1 gene.
The model file names no subsystems; reactions are grouped by the subsystem or pathway that their identifiers have in BiGG, VMH, KEGG or MetaCyc, so a group may be only a fragment of its pathway.

reaction | equation | compartment | EC | gene rule | PMID
(-)-Limonene,NADPH:oxygen oxidoreductase (6-hydroxylating) | Limonene + NADPH + O2 + H+ → (-)-trans-Carveol + H2O + NADP | cytosol | 1.14.13.48 | ag:AAC25032 | -
Carveol Dehydrogenase | NADP + (-)-trans-Carveol ⇌ Carvol + NADPH + H+ | cytosol | 1.1.1.243 | ag:AAC25032 | -
(-)-Limonene,NADPH:oxygen oxidoreductase (7-hydroxylating) | NADPH + O2 + H+ + Limonene → Perillyl alcohol + H2O + NADP | cytosol | 1.14.13.49 | ag:AAC25032 | -

Subsystem: Monoterpenoid biosynthesis